Lactobacillus rhamnosus strain Lrh5 (Tjmoutinho/Lactobacillus): Nicotinate and nicotinamide metabolism
Organism: Lacticaseibacillus rhamnosus
10 reactions and 9 genes.
The model file names no subsystems; reactions are grouped by the subsystem or pathway that their identifiers have in BiGG, VMH, KEGG or MetaCyc, so a group may be only a fragment of its pathway.

1. N-Ribosylnicotinamide:orthophosphate ribosyltransferase (rxn01646_c), EC 2.4.2.1
   Phosphate + N-Ribosylnicotinamide <=> H+ + Nicotinamide + Ribose 1-phosphate  (cytosol)
   Genes: 47715_._154_._peg_._15

2. Nicotinamide amidohydrolase (rxn00938_c), EC 3.5.1.19, 3.5.1.4
   H2O + Nicotinamide => NH3 + Niacin  (cytosol)
   Genes: 47715_._154_._peg_._1187

3. Nicotinate D-ribonucleoside:orthophosphate ribosyltransferase (rxn01647_c), EC 2.4.2.1
   Phosphate + Nicotinate D-ribonucleoside <=> H+ + Niacin + Ribose 1-phosphate  (cytosol)
   Genes: 47715_._154_._peg_._15

4. Nicotinate D-ribonucleotide:diphosphate phosphoribosyltransferase (rxn01265_c), EC 2.4.2.11
   PPi + Nicotinate ribonucleotide <=> PRPP + Niacin  (cytosol)
   Genes: 47715_._154_._peg_._1186 or 47715_._154_._peg_._1998

5. Nicotinate-nucleotide:pyrophosphate phosphoribosyltransferase (carboxylating) (rxn02402_c), EC 2.4.2.19
   H+ + PRPP + Quinolinate => CO2 + PPi + Nicotinate ribonucleotide  (cytosol)
   Genes: 47715_._154_._peg_._1517

6. ATP:nicotinamide-nucleotide adenylyltransferase (rxn02155_c), EC 2.7.7.1, 2.7.7.18
   ATP + Nicotinate ribonucleotide <=> PPi + Deamido-NAD  (cytosol)
   Genes: 47715_._154_._peg_._1694 or 47715_._154_._peg_._1694

7. deamido-NAD+:ammonia ligase (AMP-forming) (rxn00138_c), EC 6.3.1.5, 6.3.5.1
   ATP + NH3 + Deamido-NAD => NAD + PPi + AMP + 2 H+  (cytosol)
   Genes: 47715_._154_._peg_._1996

8. ATP:N-ribosylnicotinamide 5'-phosphotransferase (rxn01671_c), EC 2.7.1.22
   ATP + N-Ribosylnicotinamide <=> ADP + H+ + Nicotinamide ribonucleotide  (cytosol)
   Genes: 47715_._154_._peg_._2874

9. ATP:nicotinamide-nucleotide adenylyltransferase (rxn00105_c), EC 2.7.7.1, 2.7.7.18
   ATP + Nicotinamide ribonucleotide <=> NAD + PPi  (cytosol)
   Genes: 47715_._154_._peg_._1694

10. ATP:NAD+ 2'-phosphotransferase (rxn00077_c), EC 2.7.1.23
   ATP + NAD <=> NADP + ADP + H+  (cytosol)
   Genes: 47715_._154_._peg_._1729

Genes: 47715_._154_._peg_._1517, 47715_._154_._peg_._1187, 47715_._154_._peg_._1694, 47715_._154_._peg_._15, 47715_._154_._peg_._1186, 47715_._154_._peg_._1998, 47715_._154_._peg_._2874, 47715_._154_._peg_._1729, 47715_._154_._peg_._1996